One subsystem of Oscillatoria-nigro-viridis (paromita98/RECONSTRUCTION-OF-GENOME-SCALE-METABOLIC-MODEL), a genome-scale metabolic model of an organism or community that the file does not name: 3 reactions and 1 gene.

- 2 H+ [cytosol] + 0.5 O2 [cytosol] + Ubiquinol-8 [cytosol] -> H2O [cytosol] + 2 H+ [extracellular space] + Ubiquinone-8 [cytosol]. cytochrome oxidase bd (ubiquinol-8: 2 protons) (periplasm) (EC 7.1.1.7, 1.10.3.14), encoded by NC_019729_1_2268657_2267251.
- H2O + Pyruvate + Ubiquinone-8 -> CO2 + Acetate + Ubiquinol-8 in the cytosol. pyruvic (cytochrome b1) dehydrogenase (EC 1.2.5.1, 1.2.2.2), no gene assigned.
- 4 H+ [cytosol] + O2 [cytosol] + 2 Ubiquinol-8 [cytosol] -> 2 H2O [cytosol] + 4 H+ [extracellular space] + 2 Ubiquinone-8 [cytosol]. ubiquinol oxidase (EC 7.1.1.7, 1.10.3.14), encoded by NC_019729_1_2268657_2267251.

Subsystem: pyruvate to cytochrome bd oxidase electron transfer